KG10 (YunliEricHsieh/IMIC): Carotenoid biosynthesis
Organism: an organism or community that the file does not name
4 reactions and 3 genes.
The model file names no subsystems; reactions are grouped by the subsystem or pathway that their identifiers have in BiGG, VMH, KEGG or MetaCyc, so a group may be only a fragment of its pathway.

1. Geranylgeranyl-diphosphate:geranylgeranyl-diphosphate geranylgeranyltransferase (rxn01489_c0), EC 2.5.1.32, 2.5.1.99
   2 Geranylgeranyl diphosphate => PPi + H+ + Prephytoene diphosphate  (cytosol)
   Genes: gene-HLX51_02335

2. prephytoene diphosphate:geranylgeranyl-diphosphate geranylgeranyltransferase (rxn02945_c0), EC 2.5.1.32
   Prephytoene diphosphate => PPi + H+ + 15-cis-Phytoene  (cytosol)
   Genes: gene-HLX51_02335

3. prephytoene diphosphate:geranylgeranyl-diphosphate geranylgeranyltransferase (rxn05031_c0), EC 2.5.1.32
   Prephytoene diphosphate => PPi + H+ + Phytoene  (cytosol)
   Genes: gene-HLX51_02335

4. carotenoid beta-end group lyase (decyclizing) (rxn03646_c0), EC 5.5.1.19
   Lycopene <=> gamma-Carotene  (cytosol)
   Genes: gene-HLX51_02325 and gene-HLX51_02320

Genes: gene-HLX51_02335, gene-HLX51_02325, gene-HLX51_02320